A KEGG organism pathway
Organism: Alcaligenes sp. SDU_A2 (Prokaryotes > Bacteria > Betaproteobacteria > Alcaligenes)
Derived from the reference map by orthology, which does not show that the pathway is active here.
Only part of this genome's gene assignments is listed here.

## Genes
- aroG (AADW57_06665): 3-deoxy-7-phosphoheptulonate synthase [K01626; EC 2.5.1.54]
- trpE (AADW57_16670): anthranilate synthase component I [K01657; EC 4.1.3.27]
- secG (AADW57_05770): preprotein translocase subunit SecG [K03075]
- secY (AADW57_01685): preprotein translocase subunit SecY [K03076]

This pathway is Quorum sensing - Alcaligenes sp. SDU_A2.
KEGG pathway alcs02024
Class: Cellular Processes > Cellular community - prokaryotes

Quorum sensing (QS) is a regulatory system that allows bacteria to share information about cell density and adjust gene expression accordingly. All QS bacteria produce and release chemical signal molecules called autoinducers (AIs) that increase in concentration as a function of cell density. The most commonly studied AIs belong to one of the following three categories: acylated homoserine lactones, also referred to as AI-1, used by Gram-negative bacteria; peptide signals, used by Gram-positive bacteria; and AI-2, used by both Gram-negative and Gram-positive bacteria. QS can be divided into at least 4 steps: production of AIs by the bacterial cell; release of AIs, either actively or passively, into the surrounding environment; recognition of AIs by specific receptors; and leading to changes in gene regulation once they exceed a threshold concentration. The processes controlled by QS include virulence, competence, conjugation, antibiotic production, motility, sporulation, and biofilm formation.
